Pathway: Carbon metabolism - Aminipila butyrica
KEGG pathway abut01200
Organism: Aminipila butyrica (Prokaryotes > Bacteria > Clostridia > Aminipila)
The steps and any description are KEGG's general ones. This genome's genes are matched to them by orthology.
Class: Pathway map

Carbon metabolism is the most basic aspect of life. This map presents an overall view of central carbon metabolism, where the number of carbons is shown for each compound denoted by a circle, excluding a cofactor (CoA, CoM, THF, or THMPT) that is replaced by an asterisk. The map contains carbon utilization pathways of glycolysis (map00010), pentose phosphate pathway (map00030), and citrate cycle (map00020), and six known carbon fixation pathways (map00710 and map00720) as well as some pathways of methane metabolism (map00680). The six carbon fixation pathways are: (1) reductive pentose phosphate cycle (Calvin cycle) in plants and cyanobacteria that perform oxygenic photosynthesis, (2) reductive citrate cycle in photosynthetic green sulfur bacteria and some chemolithoautotrophs, (3) 3-hydroxypropionate bi-cycle in photosynthetic green nonsulfur bacteria, two variants of 4-hydroxybutyrate pathways in Crenarchaeota called (4) hydroxypropionate-hydroxybutyrate cycle and (5) dicarboxylate-hydroxybutyrate cycle, and (6) reductive acetyl-CoA pathway in methanogenic bacteria.

[Glycolysis, core module involving three-carbon compounds (module M00002, complete in this genome)]
(1) Glycerone phosphate <=> D-Glyceraldehyde 3-phosphate. D-Glyceraldehyde 3-phosphate <=> Glycerone phosphate (R01015, EC 5.3.1.1). Catalysed by triosephosphate isomerase (TIM): Ami103574_12055.
(2) D-Glyceraldehyde 3-phosphate <=> 3-Phospho-D-glyceroyl phosphate. D-Glyceraldehyde 3-phosphate + Orthophosphate + NAD+ <=> 3-Phospho-D-glyceroyl phosphate + NADH + H+ (R01061, EC 1.2.1.12). Catalysed by glyceraldehyde 3-phosphate dehydrogenase (phosphorylating): gap (Ami103574_12065), gap (Ami103574_12255).
(3) 3-Phospho-D-glyceroyl phosphate <=> 3-Phospho-D-glycerate. ATP + 3-Phospho-D-glycerate <=> ADP + 3-Phospho-D-glyceroyl phosphate (R01512, EC 2.7.2.3). Catalysed by phosphoglycerate kinase: Ami103574_12060.
(4) 3-Phospho-D-glycerate <=> 2-Phospho-D-glycerate. 2-Phospho-D-glycerate <=> 3-Phospho-D-glycerate (R01518, EC 5.4.2.12). Catalysed by 2,3-bisphosphoglycerate-independent phosphoglycerate mutase: Ami103574_06495; 2,3-bisphosphoglycerate-independent phosphoglycerate mutase: Ami103574_03100.
(5) 2-Phospho-D-glycerate <=> Phosphoenolpyruvate. 2-Phospho-D-glycerate <=> Phosphoenolpyruvate + H2O (R00658, EC 4.2.1.11). Catalysed by enolase 1/2/3: eno (Ami103574_12050).
(6) Phosphoenolpyruvate => Pyruvate. ATP + Pyruvate <=> ADP + Phosphoenolpyruvate (R00200, EC 2.7.1.40). Catalysed by pyruvate kinase: pyk (Ami103574_15575).

[Citrate cycle, first carbon oxidation, oxaloacetate => 2-oxoglutarate (module M00010, complete in this genome)]
(1) Oxaloacetate + Acetyl-CoA <=> Citrate. Citrate + CoA <=> Acetyl-CoA + H2O + Oxaloacetate (R00351, EC 2.3.3.5). Catalysed by 2-methylcitrate synthase: Ami103574_13230, Ami103574_15370.
(2) Citrate => Isocitrate. Citrate <=> cis-Aconitate + H2O (R01325, EC 4.2.1.3). Catalysed by aconitate hydratase A / 2-methylisocitrate dehydratase: Ami103574_12240. Then: Isocitrate <=> cis-Aconitate + H2O (R01900, EC 4.2.1.3). Catalysed by aconitate hydratase A / 2-methylisocitrate dehydratase: Ami103574_12240. Alternatively: Citrate <=> Isocitrate (R01324, EC 4.2.1.3). Catalysed by aconitate hydratase A / 2-methylisocitrate dehydratase: Ami103574_12240.
(3) Isocitrate <=> 2-Oxoglutarate. Isocitrate + NAD+ <=> 2-Oxoglutarate + CO2 + NADH + H+ (R00709, EC 1.1.1.41). Catalysed by isocitrate dehydrogenase (NAD+): Ami103574_12245.

[Pyruvate oxidation, pyruvate => acetyl-CoA (module M00307, complete in this genome)]
(1) Pyruvate + Thiamin diphosphate => 2-(alpha-Hydroxyethyl)thiamine diphosphate. Reaction R00014. No gene is listed for this step.
(2) 2-(alpha-Hydroxyethyl)thiamine diphosphate + Enzyme N6-(lipoyl)lysine => [Dihydrolipoyllysine-residue acetyltransferase] S-acetyldihydrolipoyllysine + Thiamin diphosphate. Reaction R03270. No gene is listed for this step.
(3) [Dihydrolipoyllysine-residue acetyltransferase] S-acetyldihydrolipoyllysine => Acetyl-CoA + Enzyme N6-(dihydrolipoyl)lysine. Reaction R02569. No gene is listed for this step.
* Alternative to steps 1-3: Pyruvate => Acetyl-CoA. Pyruvate + CoA + NAD+ <=> Acetyl-CoA + CO2 + NADH + H+ (R00209, EC 1.2.1.104). Catalysed by dihydrolipoyl dehydrogenase: lpdA (Ami103574_11100). Alternatively: 2 Reduced ferredoxin + Acetyl-CoA + CO2 + 2 H+ <=> 2 Oxidized ferredoxin + Pyruvate + CoA (R01196, EC 1.2.7.1). Catalysed by pyruvate ferredoxin oxidoreductase alpha subunit: porA (Ami103574_10490); pyruvate ferredoxin oxidoreductase beta subunit: Ami103574_10485; pyruvate ferredoxin oxidoreductase delta subunit: Ami103574_10495; pyruvate ferredoxin oxidoreductase gamma subunit: Ami103574_10500; pyruvate-ferredoxin/flavodoxin oxidoreductase: nifJ (Ami103574_03655), nifJ (Ami103574_13265). Alternatively: Pyruvate + CoA + Oxidized flavodoxin <=> Acetyl-CoA + CO2 + Reduced flavodoxin (R10866, EC 1.2.8.1). Catalysed by pyruvate-ferredoxin/flavodoxin oxidoreductase: nifJ.
(4) Enzyme N6-(dihydrolipoyl)lysine => Enzyme N6-(lipoyl)lysine. Enzyme N6-(dihydrolipoyl)lysine + NAD+ <=> Enzyme N6-(lipoyl)lysine + NADH + H+ (R07618, EC 1.8.1.4). Catalysed by dihydrolipoyl dehydrogenase: lpdA.

[Cysteine biosynthesis, serine => cysteine (module M00021, complete in this genome)]
(1) L-Serine => O-Acetyl-L-serine. L-Serine + Acetyl-CoA <=> O-Acetyl-L-serine + CoA (R00586, EC 2.3.1.30). Catalysed by serine O-acetyltransferase: Ami103574_12985.
(2) O-Acetyl-L-serine + Hydrogen sulfide => L-Cysteine. O-Acetyl-L-serine + Hydrogen sulfide <=> L-Cysteine + Acetate (R00897, EC 2.5.1.47). Catalysed by cysteine synthase: Ami103574_01030.

[Phosphate acetyltransferase-acetate kinase pathway, acetyl-CoA => acetate (module M00579, complete in this genome)]
(1) Acetyl-CoA <=> Acetyl phosphate. Acetyl-CoA + Orthophosphate <=> CoA + Acetyl phosphate (R00230, EC 2.3.1.8). Catalysed by putative phosphotransacetylase: Ami103574_03795, Ami103574_05710, Ami103574_07450, Ami103574_09530.
(2) Acetyl phosphate <=> Acetate. ATP + Acetate <=> ADP + Acetyl phosphate (R00315, EC 2.7.2.1). Catalysed by acetate kinase: Ami103574_08560.

[Glycolysis (Embden-Meyerhof pathway), glucose => pyruvate (module M00001, partly present)]
(1) alpha-D-Glucose => alpha-D-Glucose 6-phosphate. Reaction R01786 or R02189 or R09085. No gene is listed for this step.
(2) alpha-D-Glucose 6-phosphate <=> D-Fructose 6-phosphate (R13199, EC 5.3.1.9). Catalysed by glucose-6-phosphate isomerase: Ami103574_02140, Ami103574_07195.
(3) D-Fructose 6-phosphate => D-Fructose 1,6-bisphosphate. ATP + D-Fructose 6-phosphate <=> ADP + D-Fructose 1,6-bisphosphate (R00756, EC 2.7.1.11). Catalysed by 6-phosphofructokinase 1: pfkA (Ami103574_12315).
(4) D-Fructose 1,6-bisphosphate <=> Glycerone phosphate + D-Glyceraldehyde 3-phosphate (R01068, EC 4.1.2.13). Catalysed by fructose-bisphosphate aldolase, class II: fba (Ami103574_13190).
(5) Glycerone phosphate <=> D-Glyceraldehyde 3-phosphate. Reaction R01015 (Ami103574_12055), as in step 1 of module M00002.
(6) D-Glyceraldehyde 3-phosphate <=> 3-Phospho-D-glyceroyl phosphate. Reaction R01061 (gap), as in step 2 of module M00002.
(7) 3-Phospho-D-glyceroyl phosphate <=> 3-Phospho-D-glycerate. Reaction R01512 (Ami103574_12060), as in step 3 of module M00002.
(8) 3-Phospho-D-glycerate <=> 2-Phospho-D-glycerate. Reaction R01518 (Ami103574_06495, Ami103574_03100), as in step 4 of module M00002.
(9) 2-Phospho-D-glycerate <=> Phosphoenolpyruvate. Reaction R00658 (eno), as in step 5 of module M00002.
(10) Phosphoenolpyruvate => Pyruvate. Reaction R00200 (pyk), as in step 6 of module M00002.

[Reductive pentose phosphate cycle (Calvin cycle) (module M00165, partly present)]
(1) CO2 + D-Ribulose 1,5-bisphosphate => 3-Phospho-D-glycerate. Reaction R00024. No gene is listed for this step.
(2) 3-Phospho-D-glycerate <=> 3-Phospho-D-glyceroyl phosphate. Reaction R01512 (Ami103574_12060), as in step 3 of module M00002.
(3) 3-Phospho-D-glyceroyl phosphate <=> D-Glyceraldehyde 3-phosphate. Reaction R01061 (gap), as in step 2 of module M00002.
(4) D-Glyceraldehyde 3-phosphate <=> Glycerone phosphate. Reaction R01015 (Ami103574_12055), as in step 1 of module M00002.
(5) D-Glyceraldehyde 3-phosphate + Glycerone phosphate <=> D-Fructose 1,6-bisphosphate. Reaction R01068 (fba), as in step 4 of module M00001.
(6) D-Fructose 1,6-bisphosphate => D-Fructose 6-phosphate. Reaction R00762. No gene is listed for this step.
(7) D-Fructose 6-phosphate + D-Glyceraldehyde 3-phosphate <=> D-Erythrose 4-phosphate + D-Xylulose 5-phosphate (R01067, EC 2.2.1.1). Catalysed by transketolase: Ami103574_07305, Ami103574_07310.
(8) D-Erythrose 4-phosphate + Glycerone phosphate => Sedoheptulose 1,7-bisphosphate. Sedoheptulose 1,7-bisphosphate <=> Glycerone phosphate + D-Erythrose 4-phosphate (R01829, EC 4.1.2.13). Catalysed by fructose-bisphosphate aldolase, class II: fba.
(9) From the product of step 7: D-Erythrose 4-phosphate + D-Fructose 6-phosphate <=> Sedoheptulose 7-phosphate + D-Glyceraldehyde 3-phosphate. Reaction R08575. No gene is listed for this step.
(10) From the product of step 8: Sedoheptulose 1,7-bisphosphate => Sedoheptulose 7-phosphate. Reaction R01845. No gene is listed for this step.
(11) Sedoheptulose 7-phosphate + D-Glyceraldehyde 3-phosphate <=> D-Ribose 5-phosphate + D-Xylulose 5-phosphate (R01641, EC 2.2.1.1). Catalysed by transketolase: Ami103574_07305, Ami103574_07310.
(12) D-Ribose 5-phosphate <=> D-Ribulose 5-phosphate (R01056, EC 5.3.1.6). Catalysed by ribose 5-phosphate isomerase B: rpiB (Ami103574_02195).
(13) From the product of step 11: D-Xylulose 5-phosphate <=> D-Ribulose 5-phosphate. D-Ribulose 5-phosphate <=> D-Xylulose 5-phosphate (R01529, EC 5.1.3.1). Catalysed by ribulose-phosphate 3-epimerase: Ami103574_11740.
(14) D-Ribulose 5-phosphate => D-Ribulose 1,5-bisphosphate. Reaction R01523. No gene is listed for this step.

[Reductive acetyl-CoA pathway (Wood-Ljungdahl pathway) (module M00377, partly present)]
(1) CO2 <=> CO. CO + H2O + 2 Oxidized ferredoxin <=> CO2 + 2 Reduced ferredoxin + 2 H+ (R07157, EC 1.2.7.4). Catalysed by anaerobic carbon-monoxide dehydrogenase iron sulfur subunit: Ami103574_09480; anaerobic carbon-monoxide dehydrogenase catalytic subunit: cooS (Ami103574_08595), Ami103574_09485.
(2) From the substrate of step 1: CO2 => Formate. Reaction R00134 or R12754. No gene is listed for this step.
(3) Formate + Tetrahydrofolate => 10-Formyltetrahydrofolate. Tetrahydrofolate + Formate + ATP <=> ADP + Orthophosphate + 10-Formyltetrahydrofolate (R00943, EC 6.3.4.3). Catalysed by formate--tetrahydrofolate ligase: Ami103574_05865.
(4) 10-Formyltetrahydrofolate => 5,10-Methenyltetrahydrofolate. 5,10-Methenyltetrahydrofolate + H2O <=> 10-Formyltetrahydrofolate + H+ (R01655, EC 3.5.4.9). Catalysed by methylenetetrahydrofolate dehydrogenase (NADP+) / methenyltetrahydrofolate cyclohydrolase: Ami103574_05875; methenyltetrahydrofolate cyclohydrolase: Ami103574_01590, Ami103574_05870.
(5) 5,10-Methenyltetrahydrofolate => 5,10-Methylenetetrahydrofolate. 5,10-Methylenetetrahydrofolate + NADP+ <=> 5,10-Methenyltetrahydrofolate + NADPH (R01220, EC 1.5.1.5). Catalysed by methylenetetrahydrofolate dehydrogenase (NADP+) / methenyltetrahydrofolate cyclohydrolase: Ami103574_05875.
(6) 5,10-Methylenetetrahydrofolate => 5-Methyltetrahydrofolate. 5-Methyltetrahydrofolate + NAD+ <=> 5,10-Methylenetetrahydrofolate + NADH + H+ (R07168, EC 1.5.1.54). Catalysed by methylenetetrahydrofolate reductase (NADH): Ami103574_05860.
(7) CO + 5-Methyltetrahydrofolate => Tetrahydrofolate + Acetyl-CoA. Reaction R02289 then R08433 or R10243. No gene is listed for this step.

[Serine biosynthesis, glycerate-3P => serine (module M00020, partly present)]
(1) 3-Phospho-D-glycerate => 3-Phosphonooxypyruvate. 3-Phospho-D-glycerate + NAD+ <=> 3-Phosphonooxypyruvate + NADH + H+ (R01513, EC 1.1.1.95). Catalysed by D-3-phosphoglycerate dehydrogenase / 2-oxoglutarate reductase: Ami103574_03090.
(2) 3-Phosphonooxypyruvate => O-Phospho-L-serine. O-Phospho-L-serine + 2-Oxoglutarate <=> 3-Phosphonooxypyruvate + L-Glutamate (R04173, EC 2.6.1.52). Catalysed by phosphoserine aminotransferase: serC (Ami103574_03095).
(3) O-Phospho-L-serine => L-Serine. Reaction R00582. No gene is listed for this step.

[Further reactions]
* Fumarate <=> (S)-Malate. (S)-Malate <=> Fumarate + H2O (R01082, EC 4.2.1.2). Catalysed by fumarate hydratase subunit alpha: Ami103574_03870; fumarate hydratase subunit beta: Ami103574_03875.
* 4-Hydroxybutyryl-CoA <=> Crotonoyl-CoA. 4-Hydroxybutyryl-CoA <=> Crotonoyl-CoA + H2O (R10782, EC 4.2.1.120). Catalysed by 4-hydroxybutyryl-CoA dehydratase / vinylacetyl-CoA-Delta-isomerase: Ami103574_00850.
* Crotonoyl-CoA <=> (S)-3-Hydroxybutanoyl-CoA. (S)-3-Hydroxybutanoyl-CoA <=> Crotonoyl-CoA + H2O (R03026, EC 4.2.1.150). Catalysed by short-chain-enoyl-CoA hydratase: Ami103574_11085.
* Acetoacetyl-CoA <=> Acetyl-CoA. 2 Acetyl-CoA <=> CoA + Acetoacetyl-CoA (R00238, EC 2.3.1.9). Catalysed by acetyl-CoA C-acetyltransferase: Ami103574_00855, Ami103574_04925, Ami103574_14260, Ami103574_15495.
* Pyruvate => Phosphoenolpyruvate. ATP + Pyruvate + Orthophosphate <=> AMP + Phosphoenolpyruvate + Diphosphate (R00206, EC 2.7.9.1). Catalysed by pyruvate, orthophosphate dikinase: Ami103574_07940.
* Pyruvate => Oxaloacetate. ATP + Pyruvate + HCO3- <=> ADP + Orthophosphate + Oxaloacetate (R00344, EC 6.4.1.1). Catalysed by pyruvate carboxylase: Ami103574_07260.
* Hydrogen peroxide => Oxygen. 2 Hydrogen peroxide <=> Oxygen + 2 H2O (R00009, EC 1.11.1.6). Catalysed by catalase: Ami103574_09170.
* Hydroxypyruvate => D-Glycerate. D-Glycerate + NAD+ <=> Hydroxypyruvate + NADH + H+ (R01388, EC 1.1.1.29). Catalysed by glycerate dehydrogenase: Ami103574_03070.
* Glycine => Ammonia. Glycine + Tetrahydrofolate + NAD+ <=> 5,10-Methylenetetrahydrofolate + Ammonia + CO2 + NADH + H+ (R01221, EC 1.4.1.27). Catalysed by dihydrolipoyl dehydrogenase: lpdA.
* (S)-Malate <=> Pyruvate. (S)-Malate + NAD+ <=> Pyruvate + CO2 + NADH + H+ (R00214, EC 1.1.1.38). Catalysed by malate dehydrogenase (oxaloacetate-decarboxylating): Ami103574_11015, Ami103574_11235.
* Propanoyl-CoA => Propenoyl-CoA. Electron-transferring flavoprotein + Propanoyl-CoA <=> Reduced electron-transferring flavoprotein + Propenoyl-CoA (R04432, EC 1.3.8.1). Catalysed by butyryl-CoA dehydrogenase: Ami103574_11250.
* Trimethylamine => 2-(Methylthio)ethanesulfonate. Trimethylamine + Coenzyme M <=> 2-(Methylthio)ethanesulfonate + Dimethylamine (R09124, EC 2.1.1.250). Catalysed by trimethylamine---corrinoid protein Co-methyltransferase: Ami103574_12120, Ami103574_12125; trimethylamine corrinoid protein: Ami103574_12110, Ami103574_12130.
* Oxaloacetate => Phosphoenolpyruvate. ATP + Oxaloacetate <=> ADP + Phosphoenolpyruvate + CO2 (R00341, EC 4.1.1.49). Catalysed by phosphoenolpyruvate carboxykinase (ATP): Ami103574_00360.
* Dihydrolipoylprotein => Lipoylprotein. Dihydrolipoylprotein + NAD+ <=> Lipoylprotein + NADH + H+ (R03815, EC 1.8.1.4). Catalysed by dihydrolipoyl dehydrogenase: lpdA.
* D-Ribose 5-phosphate <=> 5-Phospho-alpha-D-ribose 1-diphosphate. ATP + D-Ribose 5-phosphate <=> AMP + 5-Phospho-alpha-D-ribose 1-diphosphate (R01049, EC 2.7.6.1). Catalysed by ribose-phosphate pyrophosphokinase: Ami103574_09935.
* (Z)-But-2-ene-1,2,3-tricarboxylate <=> (2S,3R)-3-Hydroxybutane-1,2,3-tricarboxylate. (2S,3R)-3-Hydroxybutane-1,2,3-tricarboxylate <=> (Z)-But-2-ene-1,2,3-tricarboxylate + H2O (R04425, EC 4.2.1.99). Catalysed by aconitate hydratase A / 2-methylisocitrate dehydratase: Ami103574_12240.
* 4-Hydroxybutanoic acid <=> 4-Hydroxybutyryl-CoA. 4-Hydroxybutanoic acid + Acetyl-CoA <=> 4-Hydroxybutyryl-CoA + Acetate (R05336, EC 2.8.3.-). Catalysed by 4-hydroxybutyrate CoA-transferase: Ami103574_06850.
* Butanoyl-CoA => Crotonoyl-CoA. Butanoyl-CoA + FAD <=> FADH2 + Crotonoyl-CoA (R01175, EC 1.3.8.1). Catalysed by butyryl-CoA dehydrogenase: Ami103574_11250.
* (S)-3-Hydroxybutanoyl-CoA <=> Acetoacetyl-CoA. (S)-3-Hydroxybutanoyl-CoA + NADP+ <=> Acetoacetyl-CoA + NADPH + H+ (R01976, EC 1.1.1.157). Catalysed by 3-hydroxybutyryl-CoA dehydrogenase: Ami103574_00430, Ami103574_00890, Ami103574_02145, Ami103574_06355, Ami103574_09550.
* 2-Oxoglutarate => Succinyl-CoA. 2-Oxoglutarate + CoA + NAD+ <=> Succinyl-CoA + CO2 + NADH + H+ (R08549, EC 1.2.1.105). Catalysed by dihydrolipoyl dehydrogenase: lpdA.
* alpha-D-Glucose 6-phosphate <=> beta-D-Fructose 6-phosphate (R02740, EC 5.3.1.9). Catalysed by glucose-6-phosphate isomerase: Ami103574_02140, Ami103574_07195.
* L-Serine => Ammonia + Pyruvate. L-Serine <=> Pyruvate + Ammonia (R00220, EC 4.3.1.17, 4.3.1.19). Catalysed by L-serine dehydratase: sdaAA (Ami103574_15355), sdaAB (Ami103574_15360); threonine dehydratase: Ami103574_01530.
* Ammonia => Carbamoyl phosphate. ATP + Ammonia + HCO3- <=> ADP + Carbamoyl phosphate + H2O (R00150, EC 2.7.2.2). Catalysed by carbamate kinase: arcC (Ami103574_09695).
* Formate => CO2. Formate + NAD+ <=> H+ + CO2 + NADH (R00519, EC 1.17.1.9). Catalysed by formate dehydrogenase major subunit: Ami103574_11145.

[Modules complete in this genome]
* Cysteine biosynthesis, serine => cysteine (M00021)
* Citrate cycle, first carbon oxidation, oxaloacetate => 2-oxoglutarate (M00010)
* Glycolysis, core module involving three-carbon compounds (M00002)
* PRPP biosynthesis, ribose-5P => PRPP (M00005)
* Phosphate acetyltransferase-acetate kinase pathway, acetyl-CoA => acetate (M00579)
* Pyruvate oxidation, pyruvate => acetyl-CoA (M00307)
